Anthocyanin biosynthesis in Lactobacillus johnsonii
Subsystem of Lactobacillus johnsonii strain 117c (Tjmoutinho/Lactobacillus), a genome-scale metabolic model of Lactobacillus johnsonii. It holds 6 reactions and 1 gene.
The model file names no subsystems; reactions are grouped by the subsystem or pathway that their identifiers have in BiGG, VMH, KEGG or MetaCyc, so a group may be only a fragment of its pathway.

1. hydroxycinnamoyl-CoA:anthocyanidin 3,5-diglucoside 5-O-glucoside-6'''-O-hydroxycinnamoyltransferase, EC 2.3.1.153
   4-Coumaroyl-CoA + Pelargonin <=> CoA + Pelargonidin 3-O-beta-D-glucoside 5-O-(6-coumaroyl-beta-D-glucoside)  (cytosol)
   Genes: 33959_._335_._peg_._1218

2. hydroxycinnamoyl-CoA:anthocyanidin 3,5-diglucoside 5-O-glucoside-6'''-O-hydroxycinnamoyltransferase, EC 2.3.1.153
   Caffeoyl-CoA + Cyanin <=> CoA + Cyanidin 3-glucoside 5-caffeoylglucoside  (cytosol)
   Genes: 33959_._335_._peg_._1218

3. hydroxycinnamoyl-CoA:anthocyanidin 3,5-diglucoside 5-O-glucoside-6'''-O-hydroxycinnamoyltransferase, EC 2.3.1.153
   Caffeoyl-CoA + Delphin <=> CoA + Delphinidin 3-glucoside 5-caffoyl-glucoside  (cytosol)
   Genes: 33959_._335_._peg_._1218

4. hydroxycinnamoyl-CoA:anthocyanidin 3,5-diglucoside 5-O-glucoside-6'''-O-hydroxycinnamoyltransferase, EC 2.3.1.153
   4-Coumaroyl-CoA + Delphin <=> CoA + Delphinidin 3-O-beta-D-glucoside 5-O-(6-coumaroyl-beta-D-glucoside)  (cytosol)
   Genes: 33959_._335_._peg_._1218

5. hydroxycinnamoyl-CoA:anthocyanidin 3,5-diglucoside 5-O-glucoside-6'''-O-hydroxycinnamoyltransferase, EC 2.3.1.153
   Caffeoyl-CoA + Pelargonin <=> CoA + Pelargonidin 3-glucoside 5-caffeoylglucoside  (cytosol)
   Genes: 33959_._335_._peg_._1218

6. hydroxycinnamoyl-CoA:anthocyanidin 3,5-diglucoside 5-O-glucoside-6'''-O-hydroxycinnamoyltransferase, EC 2.3.1.153
   4-Coumaroyl-CoA + Cyanin <=> CoA + Cyanidin 3-O-beta-D-glucoside 5-O-(6-coumaroyl-beta-D-glucoside)  (cytosol)
   Genes: 33959_._335_._peg_._1218